A KEGG organism pathway
Organism: Candidatus Hydrogenosomobacter endosymbioticus (Prokaryotes > Bacteria > Alphaproteobacteria > Hydrogenosomobacter)
Derived from the reference map by orthology, which does not show that the pathway is active here.

[Reaction sequence 1 (genes listed for only part of it)]
1) beta-D-Glucose 6-phosphate <=> D-Glucono-1,5-lactone 6-phosphate. Reaction R02736 or R10907. No gene is listed for this step.
2) D-Glucono-1,5-lactone 6-phosphate <=> 6-Phospho-D-gluconate. Reaction R02035. No gene is listed for this step.
3) 6-Phospho-D-gluconate <=> D-Ribulose 5-phosphate. Reaction R01528 or R10221. No gene is listed for this step.
4) D-Ribulose 5-phosphate <=> D-Xylulose 5-phosphate (R01529, EC 5.1.3.1). Catalysed by ribulose-phosphate 3-epimerase: HYD_5690.
5) From the product of step 3: D-Ribulose 5-phosphate <=> D-Ribose 5-phosphate. D-Ribose 5-phosphate <=> D-Ribulose 5-phosphate (R01056, EC 5.3.1.6). Catalysed by ribose 5-phosphate isomerase B: HYD_2310.
6) D-Ribose 5-phosphate + D-Xylulose 5-phosphate <=> Sedoheptulose 7-phosphate + D-Glyceraldehyde 3-phosphate. Reaction R01641. No gene is listed for this step.
7) Sedoheptulose 7-phosphate + D-Glyceraldehyde 3-phosphate <=> D-Erythrose 4-phosphate + D-Fructose 6-phosphate (R08575, EC 2.2.1.2). Catalysed by transaldolase: tal (HYD_0210).
8) D-Erythrose 4-phosphate + D-Xylulose 5-phosphate <=> D-Fructose 6-phosphate + D-Glyceraldehyde 3-phosphate. Reaction R01067. No gene is listed for this step.
9) D-Fructose 6-phosphate <=> alpha-D-Glucose 6-phosphate. alpha-D-Glucose 6-phosphate <=> D-Fructose 6-phosphate (R13199, EC 5.3.1.9). Catalysed by glucose-6-phosphate isomerase: pgi (HYD_5710).
10) alpha-D-Glucose 6-phosphate <=> beta-D-Glucose 6-phosphate (R02739, EC 5.3.1.9). Catalysed by glucose-6-phosphate isomerase: pgi.

[Further reactions]
  Acetyl-CoA <=> Malonyl-CoA. ATP + Acetyl-CoA + HCO3- <=> ADP + Orthophosphate + Malonyl-CoA (R00742, EC 6.4.1.2). Catalysed by acetyl-CoA carboxylase, biotin carboxylase subunit: accB (HYD_3030); acetyl-CoA carboxylase carboxyl transferase subunit alpha: accA (HYD_4670); acetyl-CoA carboxylase carboxyl transferase subunit beta: accD (HYD_3800); acetyl-CoA carboxylase biotin carboxyl carrier protein: HYD_4040.
  D-Glyceraldehyde 3-phosphate <=> Glycerone phosphate (R01015, EC 5.3.1.1). Catalysed by triosephosphate isomerase (TIM): tpiA (HYD_6660).
  L-Aspartate <=> 4-Phospho-L-aspartate. ATP + L-Aspartate <=> ADP + 4-Phospho-L-aspartate (R00480, EC 2.7.2.4). Catalysed by aspartate kinase: HYD_3360.
  4-Phospho-L-aspartate <=> L-Aspartate 4-semialdehyde. L-Aspartate 4-semialdehyde + Orthophosphate + NADP+ <=> 4-Phospho-L-aspartate + NADPH + H+ (R02291, EC 1.2.1.11). Catalysed by aspartate-semialdehyde dehydrogenase: asd (HYD_0670).
  Pyruvate <=> Acetyl-CoA. Pyruvate + CoA + NAD+ <=> Acetyl-CoA + CO2 + NADH + H+ (R00209, EC 1.2.1.104). Catalysed by pyruvate dehydrogenase E1 component subunit alpha: pdhA (HYD_0570); pyruvate dehydrogenase E1 component subunit beta: HYD_6000; dihydrolipoyl dehydrogenase: HYD_6410; pyruvate dehydrogenase E2 component (dihydrolipoyllysine-residue acetyltransferase): pdhC (HYD_4500).
  2-Oxoglutarate <=> Succinyl-CoA. 2-Oxoglutarate + CoA + NAD+ <=> Succinyl-CoA + CO2 + NADH + H+ (R08549, EC 1.2.1.105). Catalysed by dihydrolipoyl dehydrogenase: HYD_6410.
  L-Glutamate <=> L-Glutamyl-tRNA(Glu). tRNA(Glu) + L-Glutamate + ATP <=> L-Glutamyl-tRNA(Glu) + Diphosphate + AMP (R05578, EC 6.1.1.17). Catalysed by glutamyl-tRNA synthetase: gltX2_1 (HYD_4170), gltX2_2 (HYD_6320).
  D-Ribose 5-phosphate <=> 5-Phospho-alpha-D-ribose 1-diphosphate. ATP + D-Ribose 5-phosphate <=> AMP + 5-Phospho-alpha-D-ribose 1-diphosphate (R01049, EC 2.7.6.1). Catalysed by ribose-phosphate pyrophosphokinase: HYD_0180.
  alpha-D-Glucose 6-phosphate <=> beta-D-Fructose 6-phosphate (R02740, EC 5.3.1.9). Catalysed by glucose-6-phosphate isomerase: pgi.
  L-Aspartate 4-semialdehyde <=> (2S,4S)-4-Hydroxy-2,3,4,5-tetrahydrodipicolinate. L-Aspartate 4-semialdehyde + Pyruvate <=> (2S,4S)-4-Hydroxy-2,3,4,5-tetrahydrodipicolinate + H2O (R10147, EC 4.3.3.7). Catalysed by 4-hydroxy-tetrahydrodipicolinate synthase: dapA (HYD_1080).
  N-Succinyl-LL-2,6-diaminoheptanedioate <=> LL-2,6-Diaminoheptanedioate. N-Succinyl-LL-2,6-diaminoheptanedioate + H2O <=> Succinate + LL-2,6-Diaminoheptanedioate (R02734, EC 3.5.1.18). Catalysed by succinyl-diaminopimelate desuccinylase: dapE (HYD_3090).
  LL-2,6-Diaminoheptanedioate <=> meso-2,6-Diaminoheptanedioate (R02735, EC 5.1.1.7). Catalysed by diaminopimelate epimerase: HYD_7080.
  D-Allose 6-phosphate <=> D-Allulose 6-phosphate (R09030, EC 5.3.1.6). Catalysed by ribose 5-phosphate isomerase B: HYD_2310.
  O-Phospho-L-serine <=> 3-Phosphonooxypyruvate. O-Phospho-L-serine + 2-Oxoglutarate <=> 3-Phosphonooxypyruvate + L-Glutamate (R04173, EC 2.6.1.52). Catalysed by phosphoserine aminotransferase: HYD_3000.
  2,3,4,5-Tetrahydrodipicolinate <=> (2S,4S)-4-Hydroxy-2,3,4,5-tetrahydrodipicolinate. 2,3,4,5-Tetrahydrodipicolinate + NAD+ + H2O <=> (2S,4S)-4-Hydroxy-2,3,4,5-tetrahydrodipicolinate + NADH + H+ (R04198, EC 1.17.1.8). Catalysed by 4-hydroxy-tetrahydrodipicolinate reductase: dapB (HYD_1950).
  2,3,4,5-Tetrahydrodipicolinate <=> (2S,4S)-4-Hydroxy-2,3,4,5-tetrahydrodipicolinate. 2,3,4,5-Tetrahydrodipicolinate + NADP+ + H2O <=> (2S,4S)-4-Hydroxy-2,3,4,5-tetrahydrodipicolinate + NADPH + H+ (R04199, EC 1.17.1.8). Catalysed by 4-hydroxy-tetrahydrodipicolinate reductase: dapB.
  2,3,4,5-Tetrahydrodipicolinate <=> N-Succinyl-2-L-amino-6-oxoheptanedioate. Succinyl-CoA + 2,3,4,5-Tetrahydrodipicolinate + H2O <=> CoA + N-Succinyl-2-L-amino-6-oxoheptanedioate (R04365, EC 2.3.1.117). Catalysed by 2,3,4,5-tetrahydropyridine-2,6-dicarboxylate N-succinyltransferase: dapD (HYD_5680).

[Other genes on the map]
  HYD_2510: hypothetical protein [K04755]

Name of this pathway: Microbial metabolism in diverse environments - Candidatus Hydrogenosomobacter endosymbioticus
KEGG pathway hec01120
Class: Pathway map
